# Metabolic pathways - Siniperca chuatsi (mandarin fish) (part 2 of 13)
KEGG pathway schu01100
Organism: Siniperca chuatsi (mandarin fish) (Eukaryotes > Animals > Fishes > other Teleostei)
Projected from a reference pathway through KEGG orthologs, so not all of it need apply to this organism.

N-glycan precursor biosynthesis (module M00055, complete in this genome)
Step 7: (GlcNAc)2 (Man)4 (PP-Dol)1 <=> (GlcNAc)2 (Man)5 (PP-Dol)1. G10526 + GDP-D-mannose <=> G00006 + GDP (R06128, EC 2.4.1.131). Catalysed by alpha-1,2-mannosyltransferase: alg11, 122885140.
Step 8: (GlcNAc)2 (Man)5 (PP-Dol)1 <=> (GlcNAc)2 (Man)6 (PP-Dol)1. Dolichyl phosphate D-mannose + G00006 <=> Dolichyl phosphate + G10595 (R06258, EC 2.4.1.258). Catalysed by alpha-1,3-mannosyltransferase: alg3 (122886685).
Step 9: (GlcNAc)2 (Man)6 (PP-Dol)1 <=> (GlcNAc)2 (Man)7 (PP-Dol)1. Dolichyl phosphate D-mannose + G10595 <=> Dolichyl phosphate + G10596 (R06259, EC 2.4.1.259). Catalysed by alpha-1,2-mannosyltransferase: alg9 (122888647).
Step 10: (GlcNAc)2 (Man)7 (PP-Dol)1 <=> (GlcNAc)2 (Man)8 (PP-Dol)1. Dolichyl phosphate D-mannose + G10596 <=> Dolichyl phosphate + G10597 (R06260, EC 2.4.1.260). Catalysed by alpha-1,6-mannosyltransferase: alg12 (122870927).
Step 11: (GlcNAc)2 (Man)8 (PP-Dol)1 <=> (GlcNAc)2 (Man)9 (PP-Dol)1. Dolichyl phosphate D-mannose + G10597 <=> Dolichyl phosphate + G00007 (R06261, EC 2.4.1.261). Catalysed by alpha-1,2-mannosyltransferase: alg9.
Step 12: From the substrate of step 1: Dolichyl phosphate <=> Dolichyl beta-D-glucosyl phosphate. UDP-glucose + Dolichyl phosphate <=> UDP + Dolichyl beta-D-glucosyl phosphate (R01005, EC 2.4.1.117). Catalysed by dolichyl-phosphate beta-glucosyltransferase: alg5 (122888215).
Step 13: Dolichyl beta-D-glucosyl phosphate + (GlcNAc)2 (Man)9 (PP-Dol)1 <=> (Glc)1 (GlcNAc)2 (Man)9 (PP-Dol)1. Dolichyl D-glucosyl phosphate + G00007 <=> Dolichyl phosphate + G10598 (R06262, EC 2.4.1.267). Catalysed by alpha-1,3-glucosyltransferase: alg6 (122877726).
Step 14: (Glc)1 (GlcNAc)2 (Man)9 (PP-Dol)1 <=> (Glc)2 (GlcNAc)2 (Man)9 (PP-Dol)1. Dolichyl D-glucosyl phosphate + G10598 <=> Dolichyl phosphate + G10599 (R06263, EC 2.4.1.265). Catalysed by alpha-1,3-glucosyltransferase: alg8 (122887801).
Step 15: (Glc)2 (GlcNAc)2 (Man)9 (PP-Dol)1 <=> (Glc)3 (GlcNAc)2 (Man)9 (PP-Dol)1. Dolichyl D-glucosyl phosphate + G10599 <=> Dolichyl phosphate + G00008 (R06264, EC 2.4.1.256). Catalysed by alpha-1,2-glucosyltransferase: alg10 (122870930).

Pentose phosphate pathway (Pentose phosphate cycle) (module M00004, complete in this genome)
Step 1: beta-D-Glucose 6-phosphate <=> D-Glucono-1,5-lactone 6-phosphate. beta-D-Glucose 6-phosphate + NADP+ <=> D-Glucono-1,5-lactone 6-phosphate + NADPH + H+ (R02736, EC 1.1.1.363, 1.1.1.49). Catalysed by glucose-6-phosphate 1-dehydrogenase: 122883245, 122883622; hexose-6-phosphate dehydrogenase: h6pd (122885297). Alternatively: beta-D-Glucose 6-phosphate + NAD+ <=> D-Glucono-1,5-lactone 6-phosphate + NADH + H+ (R10907, EC 1.1.1.363). Catalysed by glucose-6-phosphate 1-dehydrogenase: 122883245, 122883622.
Step 2: D-Glucono-1,5-lactone 6-phosphate <=> 6-Phospho-D-gluconate. D-Glucono-1,5-lactone 6-phosphate + H2O <=> 6-Phospho-D-gluconate (R02035, EC 3.1.1.31). Catalysed by 6-phosphogluconolactonase: pgls (122868646); hexose-6-phosphate dehydrogenase: h6pd.
Step 3: 6-Phospho-D-gluconate <=> D-Ribulose 5-phosphate. 6-Phospho-D-gluconate + NADP+ <=> D-Ribulose 5-phosphate + CO2 + NADPH + H+ (R01528, EC 1.1.1.44). Catalysed by 6-phosphogluconate dehydrogenase: pgd (122883432). Alternatively: 6-Phospho-D-gluconate + NAD+ <=> D-Ribulose 5-phosphate + CO2 + NADH + H+ (R10221, EC 1.1.1.343). Catalysed by 6-phosphogluconate dehydrogenase: pgd.
Step 4: D-Ribulose 5-phosphate <=> D-Xylulose 5-phosphate (R01529, EC 5.1.3.1). Catalysed by ribulose-phosphate 3-epimerase: rpe (122885831).
Step 5: From the product of step 3: D-Ribulose 5-phosphate <=> D-Ribose 5-phosphate. D-Ribose 5-phosphate <=> D-Ribulose 5-phosphate (R01056, EC 5.3.1.6). Catalysed by ribose 5-phosphate isomerase A: rpia (122862284).
Step 6: D-Ribose 5-phosphate + D-Xylulose 5-phosphate <=> Sedoheptulose 7-phosphate + D-Glyceraldehyde 3-phosphate. Sedoheptulose 7-phosphate + D-Glyceraldehyde 3-phosphate <=> D-Ribose 5-phosphate + D-Xylulose 5-phosphate (R01641, EC 2.2.1.1). Catalysed by transketolase: tkta (122865716), tktb (122882409), 122882707.
Step 7: Sedoheptulose 7-phosphate + D-Glyceraldehyde 3-phosphate <=> D-Erythrose 4-phosphate + D-Fructose 6-phosphate (R08575, EC 2.2.1.2). Catalysed by transaldolase: taldo1 (122874791).
Step 8: D-Erythrose 4-phosphate + D-Xylulose 5-phosphate <=> D-Fructose 6-phosphate + D-Glyceraldehyde 3-phosphate. D-Fructose 6-phosphate + D-Glyceraldehyde 3-phosphate <=> D-Erythrose 4-phosphate + D-Xylulose 5-phosphate (R01067, EC 2.2.1.1). Catalysed by transketolase: tkta, tktb, 122882707.
Step 9: D-Fructose 6-phosphate <=> alpha-D-Glucose 6-phosphate. alpha-D-Glucose 6-phosphate <=> D-Fructose 6-phosphate (R13199, EC 5.3.1.9). Catalysed by glucose-6-phosphate isomerase: gpib (122864337), gpia (122875203).
Step 10: alpha-D-Glucose 6-phosphate <=> beta-D-Glucose 6-phosphate (R02739, EC 5.3.1.9). Catalysed by glucose-6-phosphate isomerase: gpib, gpia.

Glycolysis (Embden-Meyerhof pathway), glucose => pyruvate (module M00001, complete in this genome)
Step 1: alpha-D-Glucose <=> alpha-D-Glucose 6-phosphate. ATP + alpha-D-Glucose <=> ADP + alpha-D-Glucose 6-phosphate (R01786, EC 2.7.1.1, 2.7.1.2). Catalysed by hexokinase: 122872855, hkdc1 (122876026), 122876032, hk2 (122876207), 122887719; glucokinase: gck (122876290). Alternatively: alpha-D-Glucose + ADP <=> alpha-D-Glucose 6-phosphate + AMP (R09085, EC 2.7.1.147). Catalysed by ADP-dependent glucokinase: adpgk2 (122868633), adpgk (122874631).
Step 2: alpha-D-Glucose 6-phosphate <=> D-Fructose 6-phosphate. Reaction R13199 (gpib, gpia), as in step 9 of module M00004.
Step 3: D-Fructose 6-phosphate <=> D-Fructose 1,6-bisphosphate. ATP + D-Fructose 6-phosphate <=> ADP + D-Fructose 1,6-bisphosphate (R00756, EC 2.7.1.11). Catalysed by 6-phosphofructokinase 1: pfkpa (122866679), pfkmb (122867230), pfkma (122883537), pfkla (122886133), 122886641.
Step 4: D-Fructose 1,6-bisphosphate <=> Glycerone phosphate + D-Glyceraldehyde 3-phosphate (R01068, EC 4.1.2.13). Catalysed by fructose-bisphosphate aldolase, class I: aldoab (122868160), aldoca (122879232), aldob (122880351), aldocb (122888229).
Step 5: Glycerone phosphate <=> D-Glyceraldehyde 3-phosphate. D-Glyceraldehyde 3-phosphate <=> Glycerone phosphate (R01015, EC 5.3.1.1). Catalysed by triosephosphate isomerase (TIM): 122864717, tpi1b (122882087).
Step 6: D-Glyceraldehyde 3-phosphate <=> 3-Phospho-D-glyceroyl phosphate. D-Glyceraldehyde 3-phosphate + Orthophosphate + NAD+ <=> 3-Phospho-D-glyceroyl phosphate + NADH + H+ (R01061, EC 1.2.1.12). Catalysed by glyceraldehyde 3-phosphate dehydrogenase (phosphorylating): 122864489, gapdh (122882069); glyceraldehyde-3-phosphate dehydrogenase (phosphorylating), spermatogenic: gapdhs (122881009).
Step 7: 3-Phospho-D-glyceroyl phosphate <=> 3-Phospho-D-glycerate. ATP + 3-Phospho-D-glycerate <=> ADP + 3-Phospho-D-glyceroyl phosphate (R01512, EC 2.7.2.3). Catalysed by phosphoglycerate kinase: pgk1 (122887944).
Step 8: 3-Phospho-D-glycerate <=> 2-Phospho-D-glycerate. 2-Phospho-D-glycerate <=> 3-Phospho-D-glycerate (R01518, EC 5.4.2.11). Catalysed by 2,3-bisphosphoglycerate-dependent phosphoglycerate mutase: pgam2 (122865920), pgam1b (122873514), 122884178; bisphosphoglycerate/phosphoglycerate mutase: bpgm (122874868).
Step 9: 2-Phospho-D-glycerate <=> Phosphoenolpyruvate. 2-Phospho-D-glycerate <=> Phosphoenolpyruvate + H2O (R00658, EC 4.2.1.11). Catalysed by enolase 1/2/3: eno1b (122861540), eno2 (122864689), eno3 (122870171), eno1a (122882487); enolase 4: eno4 (122884372).
Step 10: Phosphoenolpyruvate <=> Pyruvate. ATP + Pyruvate <=> ADP + Phosphoenolpyruvate (R00200, EC 2.7.1.40). Catalysed by pyruvate kinase: 122874728, pkma (122879898), pklr (122881608).

O-glycan biosynthesis, mannose type (core M3) (module M00872, complete in this genome)
Step 1: Dolichyl phosphate D-mannose + [Protein]-L-serine <=> (Man)1 (Ser/Thr)1. Dolichyl phosphate D-mannose + [Protein]-L-serine <=> Dolichyl phosphate + G13027 (R07620, EC 2.4.1.109). Catalysed by dolichyl-phosphate-mannose-protein mannosyltransferase: pomt2 (122861462), pomt1 (122875995).
Step 2: (Man)1 (Ser/Thr)1 <=> (GlcNAc)1 (Man)1 (Ser/Thr)1. UDP-N-acetyl-D-glucosamine + G13027 <=> UDP + G13087 (R11407, EC 2.4.1.312). Catalysed by protein O-mannose beta-1,4-N-acetylglucosaminyltransferase: pomgnt2 (122881856).
Step 3: (GlcNAc)1 (Man)1 (Ser/Thr)1 <=> O-mannose core M3. G13087 + UDP-N-acetyl-D-galactosamine <=> O-mannose core M3 + UDP (R12292, EC 2.4.1.313). Catalysed by beta-1,3-N-acetylgalactosaminyltransferase 2: b3galnt2 (122884526).
Step 4: O-mannose core M3 <=> Phospho-core M3. O-mannose core M3 + ATP <=> Phospho-core M3 + ADP (R12293, EC 2.7.1.183). Catalysed by glycoprotein-mannosyl O6-kinase: pomk (122865871).
Step 5: New starting compound: CTP + D-Ribitol 5-phosphate <=> CDP-ribitol. CTP + D-Ribitol 5-phosphate <=> Diphosphate + CDP-ribitol (R02921, EC 2.7.7.40). Catalysed by D-ribitol-5-phosphate cytidylyltransferase: crppa (122882319).
Step 6: CDP-ribitol + Phospho-core M3 <=> (GalNAc)1 (GlcNAc)1 (Man)1 (Rib-ol)1 (P)2 (Ser/Thr)1. Phospho-core M3 + CDP-ribitol <=> G13093 + CMP (R12294, EC 2.7.8.-). Catalysed by fukutin: fktn (122866101).
Step 7: (GalNAc)1 (GlcNAc)1 (Man)1 (Rib-ol)1 (P)2 (Ser/Thr)1 <=> (GalNAc)1 (GlcNAc)1 (Man)1 (Rib-ol)2 (P)3 (Ser/Thr)1. G13093 + CDP-ribitol <=> G13094 + CMP (R12295, EC 2.7.8.-). Catalysed by fukutin-related protein: fkrp (122879009).
Step 8: (GalNAc)1 (GlcNAc)1 (Man)1 (Rib-ol)2 (P)3 (Ser/Thr)1 <=> (GalNAc)1 (GlcNAc)1 (Man)1 (Rib-ol)2 (Xyl)1 (P)3 (Ser/Thr)1. UDP-D-xylose + G13094 <=> UDP + G13095 (R12244, EC 2.4.2.61). Catalysed by alpha-dystroglycan beta1,4-xylosyltransferase: rxylt1 (122875455).
Step 9: (GalNAc)1 (GlcNAc)1 (Man)1 (Rib-ol)2 (Xyl)1 (P)3 (Ser/Thr)1 <=> (GalNAc)1 (GlcA)1 (GlcNAc)1 (Man)1 (Rib-ol)2 (Xyl)1 (P)3 (Ser/Thr)1. G13095 + UDP-D-glucuronate <=> G13096 + UDP (R12296, EC 2.4.1.-). Catalysed by beta-1,4-glucuronyltransferase 1: b4gat1 (122870403).
Step 10: (GalNAc)1 (GlcA)1 (GlcNAc)1 (Man)1 (Rib-ol)2 (Xyl)1 (P)3 (Ser/Thr)1 <=> (GalNAc)1 (GlcA)1 (GlcNAc)1 (Man)1 (Rib-ol)2 (Xyl)2 (P)3 (Ser/Thr)1. G13096 + UDP-D-xylose <=> G13097 + UDP (R12297, EC 2.4.2.-). Catalysed by glycosyltransferase-like protein LARGE: large1 (122871290), 122873289.
Step 11: (GalNAc)1 (GlcA)1 (GlcNAc)1 (Man)1 (Rib-ol)2 (Xyl)2 (P)3 (Ser/Thr)1 <=> (GalNAc)1 (GlcA)2 (GlcNAc)1 (Man)1 (Rib-ol)2 (Xyl)2 (P)3 (Ser/Thr)1. G13097 + UDP-D-glucuronate <=> G13098 + UDP (R12298, EC 2.4.1.-). Catalysed by glycosyltransferase-like protein LARGE: large1, 122873289.

Lysine degradation, lysine => saccharopine => acetoacetyl-CoA (module M00032, complete in this genome)
Step 1: L-Lysine <=> N6-(L-1,3-Dicarboxypropyl)-L-lysine. N6-(L-1,3-Dicarboxypropyl)-L-lysine + NADP+ + H2O <=> L-Lysine + 2-Oxoglutarate + NADPH + H+ (R00716, EC 1.5.1.8). Catalysed by alpha-aminoadipic semialdehyde synthase: aass (122874397).
Step 2: N6-(L-1,3-Dicarboxypropyl)-L-lysine <=> L-2-Aminoadipate 6-semialdehyde. N6-(L-1,3-Dicarboxypropyl)-L-lysine + NAD+ + H2O <=> L-Glutamate + L-2-Aminoadipate 6-semialdehyde + NADH + H+ (R02313, EC 1.5.1.9). Catalysed by alpha-aminoadipic semialdehyde synthase: aass.
Step 3: L-2-Aminoadipate 6-semialdehyde <=> L-2-Aminoadipate. L-2-Aminoadipate 6-semialdehyde + NAD+ + H2O <=> L-2-Aminoadipate + NADH + H+ (R03102, EC 1.2.1.31). Catalysed by aldehyde dehydrogenase family 7 member A1: aldh7a1 (122877887). Alternatively: L-2-Aminoadipate 6-semialdehyde + NADP+ + H2O <=> L-2-Aminoadipate + NADPH + H+ (R03103, EC 1.2.1.31). Catalysed by aldehyde dehydrogenase family 7 member A1: aldh7a1.
Step 4: L-2-Aminoadipate <=> 2-Oxoadipate. L-2-Aminoadipate + 2-Oxoglutarate <=> 2-Oxoadipate + L-Glutamate (R01939, EC 2.6.1.39). Catalysed by kynurenine/2-aminoadipate aminotransferase: aadat (122870404).
Step 5: 2-Oxoadipate + Enzyme N6-(lipoyl)lysine => [Dihydrolipoyllysine-residue succinyltransferase] S-glutaryldihydrolipoyllysine. 2-Oxoadipate + Enzyme N6-(lipoyl)lysine <=> [Dihydrolipoyllysine-residue succinyltransferase] S-glutaryldihydrolipoyllysine + CO2 (R01940, EC 1.2.4.-). Catalysed by 2-oxoadipate dehydrogenase E1 component: dhtkd1 (122874246). Alternatively: 2-Oxoadipate + Thiamin diphosphate <=> 4-Carboxy-1-hydroxybutyryl-ThPP + CO2 (R13166, EC 1.2.4.-). Catalysed by 2-oxoadipate dehydrogenase E1 component: dhtkd1. Then: 4-Carboxy-1-hydroxybutyryl-ThPP + Enzyme N6-(lipoyl)lysine <=> [Dihydrolipoyllysine-residue succinyltransferase] S-glutaryldihydrolipoyllysine + Thiamin diphosphate (R13167, EC 1.2.4.-). Catalysed by 2-oxoadipate dehydrogenase E1 component: dhtkd1.
Step 6: [Dihydrolipoyllysine-residue succinyltransferase] S-glutaryldihydrolipoyllysine => Glutaryl-CoA. Glutaryl-CoA + Enzyme N6-(dihydrolipoyl)lysine <=> CoA + [Dihydrolipoyllysine-residue succinyltransferase] S-glutaryldihydrolipoyllysine (R02571, EC 2.3.1.61). Catalysed by 2-oxoglutarate dehydrogenase E2 component (dihydrolipoamide succinyltransferase): dlst (122862415), 122863580.
- Alternative to steps 5-6: 2-Oxoadipate <=> Glutaryl-CoA. 2-Oxoadipate + CoA + NAD+ <=> Glutaryl-CoA + CO2 + NADH + H+ (R01933, EC 1.2.1.-). Catalysed by dihydrolipoyl dehydrogenase: dldh (122874794); 2-oxoglutarate dehydrogenase E2 component (dihydrolipoamide succinyltransferase): dlst, 122863580; 2-oxoadipate dehydrogenase E1 component: dhtkd1.
Step 7: New starting compound: Enzyme N6-(dihydrolipoyl)lysine <=> Enzyme N6-(lipoyl)lysine. Enzyme N6-(dihydrolipoyl)lysine + NAD+ <=> Enzyme N6-(lipoyl)lysine + NADH + H+ (R07618, EC 1.8.1.4). Catalysed by dihydrolipoyl dehydrogenase: dldh.
Step 8: From the product of step 6: Glutaryl-CoA <=> Crotonoyl-CoA. Glutaryl-CoA + Electron-transferring flavoprotein <=> Crotonoyl-CoA + Reduced electron-transferring flavoprotein + CO2 (R02488, EC 1.3.8.6). Catalysed by glutaryl-CoA dehydrogenase: gcdhb (122869464), gcdha (122873260).
Step 9: Crotonoyl-CoA <=> (S)-3-Hydroxybutanoyl-CoA. Reaction R03026 (echs1, ehhadh, hadhab), as in step 26 of module M00087.
Step 10: (S)-3-Hydroxybutanoyl-CoA <=> Acetoacetyl-CoA. Reaction R01975 (hadh, ehhadh), as in step 27 of module M00087.

Methionine salvage pathway (module M00034, complete in this genome)
Step 1: L-Methionine <=> S-Adenosyl-L-methionine. Orthophosphate + Diphosphate + S-Adenosyl-L-methionine <=> ATP + L-Methionine + H2O (R00177, EC 2.5.1.6). Catalysed by S-adenosylmethionine synthetase: mat2al (122865830), mat2aa (122866040), 122868218, mat2ab (122876722), mat1a (122884190), mat2b (122887863).
Step 2: S-Adenosyl-L-methionine <=> S-Adenosylmethioninamine. S-Adenosyl-L-methionine + H+ <=> S-Adenosylmethioninamine + CO2 (R00178, EC 4.1.1.50). Catalysed by S-adenosylmethionine decarboxylase: amd1 (122862857).
Step 3: S-Adenosylmethioninamine <=> 5'-Methylthioadenosine. S-Adenosylmethioninamine + Putrescine <=> 5'-Methylthioadenosine + Spermidine (R01920, EC 2.5.1.16). Catalysed by spermidine synthase: 122883183, srm (122883248).
Step 4: 5'-Methylthioadenosine <=> 5-Methylthio-D-ribose. Reaction R01401. No gene is listed for this step.
Step 5: 5-Methylthio-D-ribose <=> S-Methyl-5-thio-D-ribose 1-phosphate. Reaction R04143. No gene is listed for this step.
- Alternative to steps 4-5: 5'-Methylthioadenosine <=> S-Methyl-5-thio-D-ribose 1-phosphate. 5'-Methylthioadenosine + Orthophosphate <=> Adenine + S-Methyl-5-thio-D-ribose 1-phosphate (R01402, EC 2.4.2.28). Catalysed by 5'-methylthioadenosine phosphorylase: mtap (122872951); purine-nucleoside/S-methyl-5'-thioadenosine phosphorylase / adenosine deaminase: lacc1 (122885142).
Step 6: S-Methyl-5-thio-D-ribose 1-phosphate <=> S-Methyl-5-thio-D-ribulose 1-phosphate (R04420, EC 5.3.1.23). Catalysed by methylthioribose-1-phosphate isomerase: mri1 (122873941).
Step 7: S-Methyl-5-thio-D-ribulose 1-phosphate <=> 2,3-Diketo-5-methylthiopentyl-1-phosphate. S-Methyl-5-thio-D-ribulose 1-phosphate <=> 2,3-Diketo-5-methylthiopentyl-1-phosphate + H2O (R07392, EC 4.2.1.109). Catalysed by methylthioribulose-1-phosphate dehydratase: 122876263.
Step 8: 2,3-Diketo-5-methylthiopentyl-1-phosphate <=> 2-Hydroxy-3-keto-5-methylthiopentenyl-1-phosphate. Reaction R07393. No gene is listed for this step.
Step 9: 2-Hydroxy-3-keto-5-methylthiopentenyl-1-phosphate <=> 1,2-Dihydroxy-5-(methylthio)pent-1-en-3-one. Reaction R07394. No gene is listed for this step.
- Alternative to steps 8-9: 2,3-Diketo-5-methylthiopentyl-1-phosphate <=> 1,2-Dihydroxy-5-(methylthio)pent-1-en-3-one. 2,3-Diketo-5-methylthiopentyl-1-phosphate + H2O <=> 1,2-Dihydroxy-5-(methylthio)pent-1-en-3-one + Orthophosphate (R07395, EC 3.1.3.77). Catalysed by enolase-phosphatase E1: enoph1 (122865889).
Step 10: 1,2-Dihydroxy-5-(methylthio)pent-1-en-3-one <=> 4-Methylthio-2-oxobutanoic acid. 1,2-Dihydroxy-5-(methylthio)pent-1-en-3-one + Oxygen <=> 4-Methylthio-2-oxobutanoic acid + Formate (R07364, EC 1.13.11.54). Catalysed by 1,2-dihydroxy-3-keto-5-methylthiopentene dioxygenase: adi1 (122861683).
Step 11: 4-Methylthio-2-oxobutanoic acid <=> L-Methionine. 4-Methylthio-2-oxobutanoic acid + L-Glutamate <=> L-Methionine + 2-Oxoglutarate (R07396, EC 2.6.1.5). Catalysed by tyrosine aminotransferase: tat (122874450).

Leucine degradation, leucine => acetoacetate + acetyl-CoA (module M00036, complete in this genome)
Step 1: L-Leucine <=> 4-Methyl-2-oxopentanoate. L-Leucine + 2-Oxoglutarate <=> 4-Methyl-2-oxopentanoate + L-Glutamate (R01090, EC 2.6.1.42). Catalysed by branched-chain amino acid aminotransferase: bcat2 (122869181), bcat1 (122871251).
Step 2: 4-Methyl-2-oxopentanoate + Enzyme N6-(lipoyl)lysine => [Dihydrolipoyllysine-residue (2-methylpropanoyl)transferase] S-(3-methylbutanoyl)dihydrolipoyllysine. 4-Methyl-2-oxopentanoate + Thiamin diphosphate <=> 3-Methyl-1-hydroxybutyl-ThPP + CO2 (R07601, EC 1.2.4.4). Catalysed by 2-oxoisovalerate dehydrogenase E1 component subunit alpha: bckdha (122879067); 2-oxoisovalerate dehydrogenase E1 component subunit beta: bckdhb (122881540). Then: 3-Methyl-1-hydroxybutyl-ThPP + Enzyme N6-(lipoyl)lysine <=> [Dihydrolipoyllysine-residue (2-methylpropanoyl)transferase] S-(3-methylbutanoyl)dihydrolipoyllysine + Thiamin diphosphate (R07602, EC 1.2.4.4). Catalysed by 2-oxoisovalerate dehydrogenase E1 component subunit alpha: bckdha; 2-oxoisovalerate dehydrogenase E1 component subunit beta: bckdhb.
Step 3: [Dihydrolipoyllysine-residue (2-methylpropanoyl)transferase] S-(3-methylbutanoyl)dihydrolipoyllysine <=> 3-Methylbutanoyl-CoA + Enzyme N6-(dihydrolipoyl)lysine. 3-Methylbutanoyl-CoA + Enzyme N6-(dihydrolipoyl)lysine <=> CoA + [Dihydrolipoyllysine-residue (2-methylpropanoyl)transferase] S-(3-methylbutanoyl)dihydrolipoyllysine (R04097, EC 2.3.1.168). Catalysed by 2-oxoisovalerate dehydrogenase E2 component (dihydrolipoyl transacylase): dbt (122877738).
Step 4: Enzyme N6-(dihydrolipoyl)lysine <=> Enzyme N6-(lipoyl)lysine. Reaction R07618 (dldh), as in step 7 of module M00032.
Step 5: From the product of step 3: 3-Methylbutanoyl-CoA <=> 3-Methylcrotonyl-CoA. 3-Methylbutanoyl-CoA + FAD <=> 3-Methylcrotonyl-CoA + FADH2 (R04095, EC 1.3.8.4, 1.3.8.7). Catalysed by acyl-CoA dehydrogenase: acadm; isovaleryl-CoA dehydrogenase: ivd (122861521).
Step 6: 3-Methylcrotonyl-CoA <=> 3-Methylglutaconyl-CoA. ATP + 3-Methylcrotonyl-CoA + HCO3- <=> ADP + Orthophosphate + 3-Methylglutaconyl-CoA (R04138, EC 6.4.1.4). Catalysed by 3-methylcrotonyl-CoA carboxylase alpha subunit: mccc1 (122877259); 3-methylcrotonyl-CoA carboxylase beta subunit: mccc2 (122876503), si:ch211-198n5.11 (122877808).
Step 7: 3-Methylglutaconyl-CoA <=> (S)-3-Hydroxy-3-methylglutaryl-CoA. (S)-3-Hydroxy-3-methylglutaryl-CoA <=> 3-Methylglutaconyl-CoA + H2O (R02085, EC 4.2.1.18). Catalysed by methylglutaconyl-CoA hydratase: auh (122865233).
Step 8: (S)-3-Hydroxy-3-methylglutaryl-CoA <=> Acetoacetate. (S)-3-Hydroxy-3-methylglutaryl-CoA <=> Acetyl-CoA + Acetoacetate (R01360, EC 4.1.3.4). Catalysed by hydroxymethylglutaryl-CoA lyase: hmgcl (122862445), hmgcll1 (122884745).

Gluconeogenesis, oxaloacetate => fructose-6P (module M00003, complete in this genome)
Step 1: Oxaloacetate <=> Phosphoenolpyruvate. GTP + Oxaloacetate <=> GDP + Phosphoenolpyruvate + CO2 (R00431, EC 4.1.1.32). Catalysed by phosphoenolpyruvate carboxykinase (GTP): pck1 (122863401), pck2 (122866816). Alternatively: ITP + Oxaloacetate <=> IDP + Phosphoenolpyruvate + CO2 (R00726, EC 4.1.1.32). Catalysed by phosphoenolpyruvate carboxykinase (GTP): pck1, pck2.
Step 2: Phosphoenolpyruvate <=> 2-Phospho-D-glycerate. Reaction R00658 (eno1b, eno2, eno3, eno1a, eno4), as in step 9 of module M00001.
Step 3: 2-Phospho-D-glycerate <=> 3-Phospho-D-glycerate. Reaction R01518 (pgam2, pgam1b, 122884178, bpgm), as in step 8 of module M00001.
Step 4: 3-Phospho-D-glycerate <=> 3-Phospho-D-glyceroyl phosphate. Reaction R01512 (pgk1), as in step 7 of module M00001.
Step 5: 3-Phospho-D-glyceroyl phosphate <=> D-Glyceraldehyde 3-phosphate. Reaction R01061 (122864489, gapdh, gapdhs), as in step 6 of module M00001.
Step 6: D-Glyceraldehyde 3-phosphate <=> Glycerone phosphate. Reaction R01015 (122864717, tpi1b), as in step 5 of module M00001.
Step 7: Glycerone phosphate + D-Glyceraldehyde 3-phosphate <=> D-Fructose 1,6-bisphosphate. Reaction R01068 (aldoab, aldoca, aldob, aldocb), as in step 4 of module M00001.
Step 8: D-Fructose 1,6-bisphosphate <=> D-Fructose 6-phosphate. D-Fructose 1,6-bisphosphate + H2O <=> D-Fructose 6-phosphate + Orthophosphate (R00762, EC 3.1.3.11). Catalysed by fructose-1,6-bisphosphatase I: fbp1b (122865951), fbp2 (122876101), 122876104.

Adenine ribonucleotide degradation, AMP => Urate (module M00958, complete in this genome)
Step 1: AMP <=> IMP. AMP + H2O <=> IMP + Ammonia (R00181, EC 3.5.4.6). Catalysed by AMP deaminase: ampd3b (122874486), ampd3a (122877750), ampd1 (122882945), ampd2b (122883757), 122887636.
Step 2: IMP <=> Inosine. IMP + H2O <=> Inosine + Orthophosphate (R01126, EC 3.1.3.5). Catalysed by 5'-nucleotidase: 122861402, nt5e (122863558).
Step 3: From the substrate of step 1: AMP <=> Adenosine. AMP + H2O <=> Adenosine + Orthophosphate (R00183, EC 3.1.3.5). Catalysed by 5'-nucleotidase: 122861402, nt5e.
Step 4: Adenosine <=> Inosine. Adenosine + H2O <=> Inosine + Ammonia (R01560, EC 3.5.4.4). Catalysed by adenosine deaminase: ada (122882534); purine-nucleoside/S-methyl-5'-thioadenosine phosphorylase / adenosine deaminase: lacc1; adenosine deaminase CECR1: ada2b (122871013), ada2a (122874912).
Step 5: Inosine <=> Hypoxanthine. Inosine + Orthophosphate <=> Hypoxanthine + alpha-D-Ribose 1-phosphate (R01863, EC 2.4.2.1). Catalysed by purine-nucleoside phosphorylase: pnp4a (122864559), pnp5a (122869722), pnp6 (122874924), pnp5b (122887496); purine-nucleoside/S-methyl-5'-thioadenosine phosphorylase / adenosine deaminase: lacc1.
Step 6: Hypoxanthine <=> Xanthine. Hypoxanthine + NAD+ + H2O <=> Xanthine + NADH + H+ (R01768, EC 1.17.1.4). Catalysed by xanthine dehydrogenase/oxidase: xdh (122871886). Alternatively: Hypoxanthine + Oxygen + H2O <=> Xanthine + Hydrogen peroxide (R01769, EC 1.17.3.2). Catalysed by xanthine dehydrogenase/oxidase: xdh.
Step 7: Xanthine <=> Urate. Xanthine + NAD+ + H2O <=> Urate + NADH + H+ (R02103, EC 1.17.1.4). Catalysed by xanthine dehydrogenase/oxidase: xdh. Alternatively: Xanthine + H2O + Oxygen <=> Urate + Hydrogen peroxide (R02107, EC 1.17.3.2). Catalysed by xanthine dehydrogenase/oxidase: xdh.

Citrate cycle, first carbon oxidation, oxaloacetate => 2-oxoglutarate (module M00010, complete in this genome)
Step 1: Oxaloacetate + Acetyl-CoA <=> Citrate. Citrate + CoA <=> Acetyl-CoA + H2O + Oxaloacetate (R00351, EC 2.3.3.1). Catalysed by citrate synthase: cs (122883660).
Step 2: Citrate <=> Isocitrate. Citrate <=> cis-Aconitate + H2O (R01325, EC 4.2.1.3). Catalysed by aconitate hydratase: aco2 (122867776), 122868891, aco1 (122870365). Then: Isocitrate <=> cis-Aconitate + H2O (R01900, EC 4.2.1.3). Catalysed by aconitate hydratase: aco2, 122868891, aco1. Alternatively: Citrate <=> Isocitrate (R01324, EC 4.2.1.3). Catalysed by aconitate hydratase: aco2, 122868891, aco1.
Step 3: Isocitrate <=> 2-Oxoglutarate. Isocitrate + NADP+ <=> Oxalosuccinate + NADPH + H+ (R01899, EC 1.1.1.42). Catalysed by isocitrate dehydrogenase: idh2 (122874369), 122884306, idh1 (122885760). Then: Oxalosuccinate <=> 2-Oxoglutarate + CO2 (R00268, EC 1.1.1.42). Catalysed by isocitrate dehydrogenase: idh2, 122884306, idh1. Alternatively: Isocitrate + NADP+ <=> 2-Oxoglutarate + CO2 + NADPH + H+ (R00267, EC 1.1.1.42). Catalysed by isocitrate dehydrogenase: idh2, 122884306, idh1. Alternatively: Isocitrate + NAD+ <=> 2-Oxoglutarate + CO2 + NADH + H+ (R00709, EC 1.1.1.41). Catalysed by isocitrate dehydrogenase (NAD+): idh3b (122862098), idh3a (122874327), 122876321, 122882574, idh3g (122883038).

Glucuronate pathway (uronate pathway) (module M00014, complete in this genome)
Step 1: UDP-glucose <=> UDP-glucuronate. UDP-glucose + H2O + 2 NAD+ <=> UDP-glucuronate + 2 NADH + 2 H+ (R00286, EC 1.1.1.22). Catalysed by UDPglucose 6-dehydrogenase: ugdh (122873863).
Step 2: UDP-glucuronate <=> beta-D-Glucuronoside. UDP-glucuronate + ROH <=> UDP + beta-D-Glucuronoside (R01383, EC 2.4.1.17). Catalysed by glucuronosyltransferase: 122866103, 122874732, 122875844, 122886110, 122886609, ugt5d1 (122888689).
Step 3: beta-D-Glucuronoside <=> D-Glucuronate. H2O + beta-D-Glucuronoside <=> D-Glucuronate + Alcohol (R01478, EC 3.2.1.31). Catalysed by beta-glucuronidase: gusb (122888439); klotho: kl (122888873).
Step 4: D-Glucuronate <=> L-Gulonate. L-Gulonate + NADP+ <=> D-Glucuronate + NADPH + H+ (R01481, EC 1.1.1.2). Catalysed by alcohol dehydrogenase (NADP+): akr1a1a (122876442), akr1a1b (122877785).
Step 5: L-Gulonate <=> 3-Dehydro-L-gulonate. L-Gulonate + NAD+ <=> 3-Dehydro-L-gulonate + NADH + H+ (R02640, EC 1.1.1.45). Catalysed by L-gulonate 3-dehydrogenase: cryl1 (122885354).
Step 6: 3-Dehydro-L-gulonate <=> L-Xylulose. Reaction R01905. No gene is listed for this step.
Step 7: L-Xylulose <=> Xylitol. Xylitol + NADP+ <=> L-Xylulose + NADPH + H+ (R01904, EC 1.1.1.10). Catalysed by L-xylulose reductase: dcxr (122867493).
Step 8: Xylitol <=> D-Xylulose. Xylitol + NAD+ <=> D-Xylulose + NADH + H+ (R01896, EC 1.1.1.14). Catalysed by L-iditol 2-dehydrogenase: sord (122879812).
Step 9: D-Xylulose <=> D-Xylulose 5-phosphate. ATP + D-Xylulose <=> ADP + D-Xylulose 5-phosphate (R01639, EC 2.7.1.17). Catalysed by xylulokinase: xylb (122866475).

N-glycan biosynthesis, complex type (module M00075, complete in this genome)
Step 1: (GlcNAc)3 (Man)5 (Asn)1 <=> (GlcNAc)3 (Man)3 (Asn)1. G00013 + 2 H2O <=> G00014 + 2 alpha-D-Mannose (R05984, EC 3.2.1.114). Catalysed by alpha-mannosidase II: man2a1 (122865858), man2a2 (122875582).
Step 2: (GlcNAc)3 (Man)3 (Asn)1 <=> (GlcNAc)4 (Man)3 (Asn)1. UDP-N-acetyl-D-glucosamine + G00014 <=> UDP + G00015 (R05985, EC 2.4.1.143). Catalysed by alpha-1,6-mannosyl-glycoprotein beta-1,2-N-acetylglucosaminyltransferase: si:ch73-91k6.2 (122862722), mgat2 (122863645).
Step 3: (GlcNAc)4 (Man)3 (Asn)1 <=> (GlcNAc)5 (Man)3 (Asn)1. UDP-N-acetyl-D-glucosamine + G00015 <=> UDP + G00019 (R05986, EC 2.4.1.144). Catalysed by beta-1,4-mannosyl-glycoprotein beta-1,4-N-acetylglucosaminyltransferase: mgat3b (122871556).
Step 4: From the product of step 2: (GlcNAc)4 (Man)3 (Asn)1 <=> (GlcNAc)5 (Man)3 (Asn)1. UDP-N-acetyl-D-glucosamine + G00015 <=> UDP + G00020 (R05987, EC 2.4.1.145). Catalysed by alpha-1,3-mannosylglycoprotein beta-1,4-N-acetylglucosaminyltransferase A/B: mgat4b (122880074), mgat4a (122886096).
Step 5: (GlcNAc)5 (Man)3 (Asn)1 <=> (GlcNAc)6 (Man)3 (Asn)1. UDP-N-acetyl-D-glucosamine + G00020 <=> UDP + G00021 (R05991, EC 2.4.1.155). Catalysed by alpha-1,3(6)-mannosylglycoprotein beta-1,6-N-acetyl-glucosaminyltransferase: mgat5 (122872215); mannosyl alpha-1,6-glycoprotein beta-1,6-N-acetyl-glucosaminyltransferase, isozyme B: mgat5b (122873718).
Step 6: (GlcNAc)6 (Man)3 (Asn)1 <=> (GlcNAc)7 (Man)3 (Asn)1. Reaction R05992. No gene is listed for this step.
Step 7: From the product of step 2: (GlcNAc)4 (Man)3 (Asn)1 <=> Core fucose. GDP-L-fucose + G00015 <=> GDP + Core fucose (R05988, EC 2.4.1.68). Catalysed by glycoprotein 6-alpha-L-fucosyltransferase: fut8b (122862879).
Step 8: Core fucose <=> (Gal)2 (GlcNAc)4 (LFuc)1 (Man)3 (Asn)1. 2 UDP-D-galactose + Core fucose <=> 2 UDP + G00017 (R05989, EC 2.4.1.38). Catalysed by beta-1,4-galactosyltransferase 1: 122866691, b4galt1l (122880508); beta-1,4-galactosyltransferase 2: b4galt2 (122886542); beta-1,4-galactosyltransferase 3: si:dkey-199f5.8 (122881746), b4galt3 (122882448).
Step 9: (Gal)2 (GlcNAc)4 (LFuc)1 (Man)3 (Asn)1 <=> DS 3. 2 CMP-N-acetylneuraminate + G00017 <=> 2 CMP + DS 3 (R05990, EC 2.4.3.1). Catalysed by beta-galactoside alpha-2,6-sialyltransferase (sialyltransferase 1): st6gal1 (122888290).

Heparan sulfate degradation (module M00078, complete in this genome)
Step 1: Heparan sulfate <=> (GlcA)2 (GlcN)1 (GlcNAc)1 (LIdoA)1 (S)4. Heparan sulfate + H2O <=> Heparan sulfate + G13034 (R07811, EC 3.2.1.166, 3.2.1.-). Catalysed by heparanase: hpse (122865317); heparanase 2: hpse2 (122883977).
Step 2: (GlcA)2 (GlcN)1 (GlcNAc)1 (LIdoA)1 (S)4 <=> (GlcA)2 (GlcN)1 (GlcNAc)1 (LIdoA)1 (S)3. G13034 + H2O <=> G13035 + Sulfate (R07812, EC 3.1.6.13). Catalysed by iduronate 2-sulfatase: ids (122879856).
Step 3: (GlcA)2 (GlcN)1 (GlcNAc)1 (LIdoA)1 (S)3 <=> (GlcA)2 (GlcN)1 (GlcNAc)1 (S)3. G13035 + H2O <=> G13036 + L-Iduronic acid (R07813, EC 3.2.1.76). Catalysed by L-iduronidase: idua (122875913).
Step 4: (GlcA)2 (GlcN)1 (GlcNAc)1 (S)3 <=> (GlcA)2 (GlcN)1 (GlcNAc)1 (S)2. G13036 + H2O <=> G13037 + Sulfate (R07814, EC 3.10.1.1). Catalysed by N-sulfoglucosamine sulfohydrolase: sgsh (122873956).
Step 5: (GlcA)2 (GlcN)1 (GlcNAc)1 (S)2 <=> (GlcA)2 (GlcNAc)2 (S)2. Acetyl-CoA + G13037 <=> CoA + G13038 (R07815, EC 2.3.1.78). Catalysed by heparan-alpha-glucosaminide N-acetyltransferase: hgsnat (122873191), si:dkey-192p21.6 (122884855).
Step 6: (GlcA)2 (GlcNAc)2 (S)2 <=> (GlcA)2 (GlcNAc)1 (S)2. G13038 + H2O <=> G13039 + N-Acetyl-D-glucosamine (R07816, EC 3.2.1.50). Catalysed by alpha-N-acetylglucosaminidase: naglu (122867483).
Step 7: (GlcA)2 (GlcNAc)1 (S)2 <=> (GlcA)2 (GlcNAc)1 (S)1. Reaction R07817. No gene is listed for this step.
